Cardiolipin Biosynthesis CL(22:5(4Z,7Z,10Z,13Z,16Z)/22:5(4Z,7Z,10Z,13Z,16Z)/22:5(7Z,10Z,13Z,16Z,19Z)/22:5(7Z,10Z,13Z,16Z,19Z)) (SMP0095454, PW096475)

Organism: Rattus norvegicus
Category: Metabolic

Description
Cardiolipin (CL) is an important component of the inner mitochondrial membrane where it constitutes about 20% of the total lipid composition. It is essential for the optimal function of numerous enzymes that are involved in mitochondrial energy metabolism (Wikipedia). Cardiolipin biosynthesis occurs mainly in the mitochondria, but there also exists an alternative synthesis route for CDP-diacylglycerol that takes place in the endoplasmic reticulum. This second route may supplement this pathway. All membrane-localized enzymes are coloured dark green in the image. First, dihydroxyacetone phosphate (or glycerone phosphate) from glycolysis is used by the cytosolic enzyme glycerol-3-phosphate dehydrogenase [NAD(+)] to synthesize sn-glycerol 3-phosphate. Second, the mitochondrial outer membrane enzyme glycerol-3-phosphate acyltransferase esterifies an acyl-group to the sn-1 position of sn-glycerol 3-phosphate to form 1-acyl-sn-glycerol 3-phosphate (lysophosphatidic acid or LPA). Third, the enzyme 1-acyl-sn-glycerol-3-phosphate acyltransferase converts LPA into phosphatidic acid (PA or 1,2-diacyl-sn-glycerol 3-phosphate) by esterifying an acyl-group to the sn-2 position of the glycerol backbone. PA is then transferred to the inner mitochondrial membrane to continue cardiolipin synthesis. Fourth, magnesium-dependent phosphatidate cytidylyltransferase catalyzes the conversion of PA into CDP-diacylglycerol. Fifth, CDP-diacylglycerol--glycerol-3-phosphate 3-phosphatidyltransferase synthesizes phosphatidylglycerophosphate (PGP). Sixth, phosphatidylglycerophosphatase and protein-tyrosine phosphatase dephosphorylates PGP to form phosphatidylglycerol (PG). Last, cardiolipin synthase catalyzes the synthesis of cardiolipin by transferring a phosphatidyl group from a second CDP-diacylglycerol to PG. It requires a divalent metal cation cofactor.

Steps
1. NADH + Dihydroxyacetone phosphate + Hydrogen Ion => NAD + Glycerol 3-phosphate; catalysed by Glycerol-3-phosphate dehydrogenase [NAD(+)], cytoplasmic (Gpd1l)
2. Osbondoyl-CoA + Glycerol 3-phosphate => Coenzyme A + LPA(22:5(4Z,7Z,10Z,13Z,16Z)/0:0); catalysed by Glycerol-3-phosphate acyltransferase 2, mitochondrial (Gpat2)
3. Osbondoyl-CoA + LPA(22:5(4Z,7Z,10Z,13Z,16Z)/0:0) => Coenzyme A + PA(22:5(4Z,7Z,10Z,13Z,16Z)/22:5(4Z,7Z,10Z,13Z,16Z)); catalysed by 1-acylglycerol-3-phosphate O-acyltransferase 1
4. Transport: PA(22:5(4Z,7Z,10Z,13Z,16Z)/22:5(4Z,7Z,10Z,13Z,16Z)) [Mitochondrial Outer Membrane] => PA(22:5(4Z,7Z,10Z,13Z,16Z)/22:5(4Z,7Z,10Z,13Z,16Z)) [Mitochondrial Inner Membrane]
5. Cytidine triphosphate + PA(22:5(4Z,7Z,10Z,13Z,16Z)/22:5(4Z,7Z,10Z,13Z,16Z)) => CDP-DG(22:5(4Z,7Z,10Z,13Z,16Z)/22:5(4Z,7Z,10Z,13Z,16Z)) + Pyrophosphate; catalysed by Phosphatidate cytidylyltransferase (Cds2); EC 2.7.7.41
6. CDP-DG(22:5(4Z,7Z,10Z,13Z,16Z)/22:5(4Z,7Z,10Z,13Z,16Z)) + Glycerol 3-phosphate => Cytidine monophosphate + PGP(22:5(4Z,7Z,10Z,13Z,16Z)/22:5(4Z,7Z,10Z,13Z,16Z)); catalysed by CDP-diacylglycerol--glycerol-3-phosphate 3-phosphatidyltransferase (Pgs1); EC 2.7.8.5
7. Water + PGP(22:5(4Z,7Z,10Z,13Z,16Z)/22:5(4Z,7Z,10Z,13Z,16Z)) => Phosphate + PG(22:5(4Z,7Z,10Z,13Z,16Z)/22:5(4Z,7Z,10Z,13Z,16Z)); catalysed by Phosphatidylglycerophosphatase and protein-tyrosine phosphatase 1 (Ptpmt1)
8. CDP-DG(22:5(7Z,10Z,13Z,16Z,19Z)/22:5(7Z,10Z,13Z,16Z,19Z)) + PG(22:5(4Z,7Z,10Z,13Z,16Z)/22:5(4Z,7Z,10Z,13Z,16Z)) => Cytidine monophosphate + CL(22:5(4Z,7Z,10Z,13Z,16Z)/22:5(4Z,7Z,10Z,13Z,16Z)/22:5(7Z,10Z,13Z,16Z,19Z)/22:5(7Z,10Z,13Z,16Z,19Z)); catalysed by Cardiolipin synthase (CMP-forming) (Crls1)

Linked pathways
Glycolysis via Dihydroxyacetone phosphate

Proteins
Phosphatidate cytidylyltransferase (Cds2, G3V8W2); Phosphatidylglycerophosphatase and protein-tyrosine phosphatase 1 (Ptpmt1, G3V7B6); CDP-diacylglycerol--glycerol-3-phosphate 3-phosphatidyltransferase (Pgs1, D4A5W8); Cardiolipin synthase (CMP-forming) (Crls1, Q5U2V5); Glycerol-3-phosphate dehydrogenase [NAD(+)] (Gpd1l, D3ZAP9); Glycerol-3-phosphate acyltransferase 2, mitochondrial (Gpat2, D3ZI76); 1-acylglycerol-3-phosphate O-acyltransferase 1

Metabolites
CDP-DG(22:5(4Z,7Z,10Z,13Z,16Z)/22:5(4Z,7Z,10Z,13Z,16Z)); CDP-DG(22:5(7Z,10Z,13Z,16Z,19Z)/22:5(7Z,10Z,13Z,16Z,19Z)); CL(22:5(4Z,7Z,10Z,13Z,16Z)/22:5(4Z,7Z,10Z,13Z,16Z)/22:5(7Z,10Z,13Z,16Z,19Z)/22:5(7Z,10Z,13Z,16Z,19Z)); Coenzyme A; Cytidine monophosphate; Cytidine triphosphate; Dihydroxyacetone phosphate; Glycerol 3-phosphate; Hydrogen Ion; LPA(22:5(4Z,7Z,10Z,13Z,16Z)/0:0); NAD; NADH; Osbondoyl-CoA; PA(22:5(4Z,7Z,10Z,13Z,16Z)/22:5(4Z,7Z,10Z,13Z,16Z)); PG(22:5(4Z,7Z,10Z,13Z,16Z)/22:5(4Z,7Z,10Z,13Z,16Z)); PGP(22:5(4Z,7Z,10Z,13Z,16Z)/22:5(4Z,7Z,10Z,13Z,16Z)); Phosphate; Pyrophosphate; Water